# Apolipoprotein C-III precursor (gene APOC3, UniProt P02656, HMDBP01987, locus 11q23.1-q23.2); also called Apo-CIII, ApoC-III (part 21 of 36)

Organism: Homo sapiens

## Associated metabolites
TG(20:1(11Z)/18:2(9Z,12Z)/20:3(5Z,8Z,11Z)) (PMID 22907079); TG(20:1(11Z)/18:2(9Z,12Z)/22:1(13Z)) (PMID 22907079); TG(20:1(11Z)/18:2(9Z,12Z)/24:1(15Z)) (PMID 22907079); TG(20:1(11Z)/18:2(9Z,12Z)/18:2(9Z,12Z)) (PMID 22907079); TG(20:1(11Z)/18:2(9Z,12Z)/18:3(6Z,9Z,12Z)) (PMID 22907079); TG(20:1(11Z)/18:2(9Z,12Z)/20:2n6) (PMID 22907079); TG(20:1(11Z)/18:2(9Z,12Z)/20:3n6) (PMID 22907079); TG(20:1(11Z)/18:2(9Z,12Z)/20:4(5Z,8Z,11Z,14Z)) (PMID 22907079); TG(20:1(11Z)/18:2(9Z,12Z)/22:2(13Z,16Z)) (PMID 22907079); TG(20:1(11Z)/18:2(9Z,12Z)/22:4(7Z,10Z,13Z,16Z)) (PMID 22907079); TG(20:1(11Z)/18:2(9Z,12Z)/22:5(4Z,7Z,10Z,13Z,16Z)) (PMID 22907079); TG(20:1(11Z)/18:2(9Z,12Z)/18:3(9Z,12Z,15Z)) (PMID 22907079); TG(20:1(11Z)/18:2(9Z,12Z)/18:4(6Z,9Z,12Z,15Z)) (PMID 22907079); TG(20:1(11Z)/18:2(9Z,12Z)/20:4(8Z,11Z,14Z,17Z)) (PMID 22907079); TG(20:1(11Z)/18:2(9Z,12Z)/20:5(5Z,8Z,11Z,14Z,17Z)) (PMID 22907079); TG(20:1(11Z)/18:2(9Z,12Z)/22:5(7Z,10Z,13Z,16Z,19Z)) (PMID 22907079); TG(20:1(11Z)/18:2(9Z,12Z)/22:6(4Z,7Z,10Z,13Z,16Z,19Z)) (PMID 22907079); TG(20:1(11Z)/18:2(9Z,12Z)/O-18:0) (PMID 22907079); TG(20:1(11Z)/18:3(6Z,9Z,12Z)/20:1(11Z)) (PMID 22907079); TG(20:1(11Z)/18:3(6Z,9Z,12Z)/20:3(5Z,8Z,11Z)) (PMID 22907079); TG(20:1(11Z)/18:3(6Z,9Z,12Z)/22:1(13Z)) (PMID 22907079); TG(20:1(11Z)/18:3(6Z,9Z,12Z)/24:1(15Z)) (PMID 22907079); TG(20:1(11Z)/18:3(6Z,9Z,12Z)/18:2(9Z,12Z)) (PMID 22907079); TG(20:1(11Z)/18:3(6Z,9Z,12Z)/18:3(6Z,9Z,12Z)) (PMID 22907079); TG(20:1(11Z)/18:3(6Z,9Z,12Z)/20:2n6) (PMID 22907079); TG(20:1(11Z)/18:3(6Z,9Z,12Z)/20:3n6) (PMID 22907079); TG(20:1(11Z)/18:3(6Z,9Z,12Z)/20:4(5Z,8Z,11Z,14Z)) (PMID 22907079); TG(20:1(11Z)/18:3(6Z,9Z,12Z)/22:2(13Z,16Z)) (PMID 22907079); TG(20:1(11Z)/18:3(6Z,9Z,12Z)/22:4(7Z,10Z,13Z,16Z)) (PMID 22907079); TG(20:1(11Z)/18:3(6Z,9Z,12Z)/22:5(4Z,7Z,10Z,13Z,16Z)) (PMID 22907079); TG(20:1(11Z)/18:3(6Z,9Z,12Z)/18:3(9Z,12Z,15Z)) (PMID 22907079); TG(20:1(11Z)/18:3(6Z,9Z,12Z)/18:4(6Z,9Z,12Z,15Z)) (PMID 22907079); TG(20:1(11Z)/18:3(6Z,9Z,12Z)/20:4(8Z,11Z,14Z,17Z)) (PMID 22907079); TG(20:1(11Z)/18:3(6Z,9Z,12Z)/20:5(5Z,8Z,11Z,14Z,17Z)) (PMID 22907079); TG(20:1(11Z)/18:3(6Z,9Z,12Z)/22:5(7Z,10Z,13Z,16Z,19Z)) (PMID 22907079); TG(20:1(11Z)/18:3(6Z,9Z,12Z)/22:6(4Z,7Z,10Z,13Z,16Z,19Z)) (PMID 22907079); TG(20:1(11Z)/18:3(6Z,9Z,12Z)/O-18:0) (PMID 22907079); TG(20:1(11Z)/20:2n6/20:1(11Z)) (PMID 22907079); TG(20:1(11Z)/20:2n6/20:3(5Z,8Z,11Z)) (PMID 22907079); TG(20:1(11Z)/20:2n6/22:1(13Z)) (PMID 22907079); TG(20:1(11Z)/20:2n6/24:1(15Z)) (PMID 22907079); TG(20:1(11Z)/20:2n6/18:2(9Z,12Z)) (PMID 22907079); TG(20:1(11Z)/20:2n6/18:3(6Z,9Z,12Z)) (PMID 22907079); TG(20:1(11Z)/20:2n6/20:2n6) (PMID 22907079); TG(20:1(11Z)/20:2n6/20:3n6) (PMID 22907079); TG(20:1(11Z)/20:2n6/20:4(5Z,8Z,11Z,14Z)) (PMID 22907079); TG(20:1(11Z)/20:2n6/22:2(13Z,16Z)) (PMID 22907079); TG(20:1(11Z)/20:2n6/22:4(7Z,10Z,13Z,16Z)) (PMID 22907079); TG(20:1(11Z)/20:2n6/22:5(4Z,7Z,10Z,13Z,16Z)) (PMID 22907079); TG(20:1(11Z)/20:2n6/18:3(9Z,12Z,15Z)) (PMID 22907079); TG(20:1(11Z)/20:2n6/18:4(6Z,9Z,12Z,15Z)) (PMID 22907079); TG(20:1(11Z)/20:2n6/20:4(8Z,11Z,14Z,17Z)) (PMID 22907079); TG(20:1(11Z)/20:2n6/20:5(5Z,8Z,11Z,14Z,17Z)) (PMID 22907079); TG(20:1(11Z)/20:2n6/22:5(7Z,10Z,13Z,16Z,19Z)) (PMID 22907079); TG(20:1(11Z)/20:2n6/22:6(4Z,7Z,10Z,13Z,16Z,19Z)) (PMID 22907079); TG(20:1(11Z)/20:2n6/O-18:0) (PMID 22907079); TG(20:1(11Z)/20:3n6/20:1(11Z)) (PMID 22907079); TG(20:1(11Z)/20:3n6/20:3(5Z,8Z,11Z)) (PMID 22907079); TG(20:1(11Z)/20:3n6/22:1(13Z)) (PMID 22907079); TG(20:1(11Z)/20:3n6/24:1(15Z)) (PMID 22907079); TG(20:1(11Z)/20:3n6/18:2(9Z,12Z)) (PMID 22907079); TG(20:1(11Z)/20:3n6/18:3(6Z,9Z,12Z)) (PMID 22907079); TG(20:1(11Z)/20:3n6/20:2n6) (PMID 22907079); TG(20:1(11Z)/20:3n6/20:3n6) (PMID 22907079); TG(20:1(11Z)/20:3n6/20:4(5Z,8Z,11Z,14Z)) (PMID 22907079); TG(20:1(11Z)/20:3n6/22:2(13Z,16Z)) (PMID 22907079); TG(20:1(11Z)/20:3n6/22:4(7Z,10Z,13Z,16Z)) (PMID 22907079); TG(20:1(11Z)/20:3n6/22:5(4Z,7Z,10Z,13Z,16Z)) (PMID 22907079); TG(20:1(11Z)/20:3n6/18:3(9Z,12Z,15Z)) (PMID 22907079); TG(20:1(11Z)/20:3n6/18:4(6Z,9Z,12Z,15Z)) (PMID 22907079); TG(20:1(11Z)/20:3n6/20:4(8Z,11Z,14Z,17Z)) (PMID 22907079); TG(20:1(11Z)/20:3n6/20:5(5Z,8Z,11Z,14Z,17Z)) (PMID 22907079); TG(20:1(11Z)/20:3n6/22:5(7Z,10Z,13Z,16Z,19Z)) (PMID 22907079); TG(20:1(11Z)/20:3n6/22:6(4Z,7Z,10Z,13Z,16Z,19Z)) (PMID 22907079); TG(20:1(11Z)/20:3n6/O-18:0) (PMID 22907079); TG(20:1(11Z)/20:4(5Z,8Z,11Z,14Z)/20:1(11Z)) (PMID 22907079); TG(20:1(11Z)/20:4(5Z,8Z,11Z,14Z)/20:3(5Z,8Z,11Z)) (PMID 22907079); TG(20:1(11Z)/20:4(5Z,8Z,11Z,14Z)/22:1(13Z)) (PMID 22907079); TG(20:1(11Z)/20:4(5Z,8Z,11Z,14Z)/24:1(15Z)) (PMID 22907079); TG(20:1(11Z)/20:4(5Z,8Z,11Z,14Z)/18:2(9Z,12Z)) (PMID 22907079); TG(20:1(11Z)/20:4(5Z,8Z,11Z,14Z)/18:3(6Z,9Z,12Z)) (PMID 22907079); TG(20:1(11Z)/20:4(5Z,8Z,11Z,14Z)/20:2n6) (PMID 22907079); TG(20:1(11Z)/20:4(5Z,8Z,11Z,14Z)/20:3n6) (PMID 22907079); TG(20:1(11Z)/20:4(5Z,8Z,11Z,14Z)/22:2(13Z,16Z)) (PMID 22907079); TG(20:1(11Z)/20:4(5Z,8Z,11Z,14Z)/22:4(7Z,10Z,13Z,16Z)) (PMID 22907079); TG(20:1(11Z)/20:4(5Z,8Z,11Z,14Z)/22:5(4Z,7Z,10Z,13Z,16Z)) (PMID 22907079); TG(20:1(11Z)/20:4(5Z,8Z,11Z,14Z)/18:3(9Z,12Z,15Z)) (PMID 22907079); TG(20:1(11Z)/20:4(5Z,8Z,11Z,14Z)/18:4(6Z,9Z,12Z,15Z)) (PMID 22907079); TG(20:1(11Z)/20:4(5Z,8Z,11Z,14Z)/20:4(8Z,11Z,14Z,17Z)) (PMID 22907079); TG(20:1(11Z)/20:4(5Z,8Z,11Z,14Z)/20:5(5Z,8Z,11Z,14Z,17Z)) (PMID 22907079); TG(20:1(11Z)/20:4(5Z,8Z,11Z,14Z)/22:5(7Z,10Z,13Z,16Z,19Z)) (PMID 22907079); TG(20:1(11Z)/20:4(5Z,8Z,11Z,14Z)/22:6(4Z,7Z,10Z,13Z,16Z,19Z)) (PMID 22907079); TG(20:1(11Z)/20:4(5Z,8Z,11Z,14Z)/O-18:0) (PMID 22907079); TG(20:1(11Z)/22:2(13Z,16Z)/20:1(11Z)) (PMID 22907079); TG(20:1(11Z)/22:2(13Z,16Z)/20:3(5Z,8Z,11Z)) (PMID 22907079); TG(20:1(11Z)/22:2(13Z,16Z)/22:1(13Z)) (PMID 22907079); TG(20:1(11Z)/22:2(13Z,16Z)/24:1(15Z)) (PMID 22907079); TG(20:1(11Z)/22:2(13Z,16Z)/18:2(9Z,12Z)) (PMID 22907079); TG(20:1(11Z)/22:2(13Z,16Z)/18:3(6Z,9Z,12Z)) (PMID 22907079); TG(20:1(11Z)/22:2(13Z,16Z)/20:2n6) (PMID 22907079); TG(20:1(11Z)/22:2(13Z,16Z)/20:3n6) (PMID 22907079); TG(20:1(11Z)/22:2(13Z,16Z)/20:4(5Z,8Z,11Z,14Z)) (PMID 22907079); TG(20:1(11Z)/22:2(13Z,16Z)/22:2(13Z,16Z)) (PMID 22907079); TG(20:1(11Z)/22:2(13Z,16Z)/22:4(7Z,10Z,13Z,16Z)) (PMID 22907079); TG(20:1(11Z)/22:2(13Z,16Z)/22:5(4Z,7Z,10Z,13Z,16Z)) (PMID 22907079); TG(20:1(11Z)/22:2(13Z,16Z)/18:3(9Z,12Z,15Z)) (PMID 22907079); TG(20:1(11Z)/22:2(13Z,16Z)/18:4(6Z,9Z,12Z,15Z)) (PMID 22907079); TG(20:1(11Z)/22:2(13Z,16Z)/20:4(8Z,11Z,14Z,17Z)) (PMID 22907079); TG(20:1(11Z)/22:2(13Z,16Z)/20:5(5Z,8Z,11Z,14Z,17Z)) (PMID 22907079); TG(20:1(11Z)/22:2(13Z,16Z)/22:5(7Z,10Z,13Z,16Z,19Z)) (PMID 22907079); TG(20:1(11Z)/22:2(13Z,16Z)/22:6(4Z,7Z,10Z,13Z,16Z,19Z)) (PMID 22907079); TG(20:1(11Z)/22:2(13Z,16Z)/O-18:0) (PMID 22907079); TG(20:1(11Z)/22:4(7Z,10Z,13Z,16Z)/20:1(11Z)) (PMID 22907079); TG(20:1(11Z)/22:4(7Z,10Z,13Z,16Z)/20:3(5Z,8Z,11Z)) (PMID 22907079); TG(20:1(11Z)/22:4(7Z,10Z,13Z,16Z)/22:1(13Z)) (PMID 22907079); TG(20:1(11Z)/22:4(7Z,10Z,13Z,16Z)/24:1(15Z)) (PMID 22907079); TG(20:1(11Z)/22:4(7Z,10Z,13Z,16Z)/18:2(9Z,12Z)) (PMID 22907079); TG(20:1(11Z)/22:4(7Z,10Z,13Z,16Z)/18:3(6Z,9Z,12Z)) (PMID 22907079); TG(20:1(11Z)/22:4(7Z,10Z,13Z,16Z)/20:2n6) (PMID 22907079); TG(20:1(11Z)/22:4(7Z,10Z,13Z,16Z)/20:3n6) (PMID 22907079); TG(20:1(11Z)/22:4(7Z,10Z,13Z,16Z)/20:4(5Z,8Z,11Z,14Z)) (PMID 22907079); TG(20:1(11Z)/22:4(7Z,10Z,13Z,16Z)/22:2(13Z,16Z)) (PMID 22907079); TG(20:1(11Z)/22:4(7Z,10Z,13Z,16Z)/22:4(7Z,10Z,13Z,16Z)) (PMID 22907079); TG(20:1(11Z)/22:4(7Z,10Z,13Z,16Z)/22:5(4Z,7Z,10Z,13Z,16Z)) (PMID 22907079); TG(20:1(11Z)/22:4(7Z,10Z,13Z,16Z)/18:3(9Z,12Z,15Z)) (PMID 22907079); TG(20:1(11Z)/22:4(7Z,10Z,13Z,16Z)/18:4(6Z,9Z,12Z,15Z)) (PMID 22907079); TG(20:1(11Z)/22:4(7Z,10Z,13Z,16Z)/20:4(8Z,11Z,14Z,17Z)) (PMID 22907079); TG(20:1(11Z)/22:4(7Z,10Z,13Z,16Z)/20:5(5Z,8Z,11Z,14Z,17Z)) (PMID 22907079); TG(20:1(11Z)/22:4(7Z,10Z,13Z,16Z)/22:5(7Z,10Z,13Z,16Z,19Z)) (PMID 22907079); TG(20:1(11Z)/22:4(7Z,10Z,13Z,16Z)/22:6(4Z,7Z,10Z,13Z,16Z,19Z)) (PMID 22907079); TG(20:1(11Z)/22:4(7Z,10Z,13Z,16Z)/O-18:0) (PMID 22907079); TG(20:1(11Z)/22:5(4Z,7Z,10Z,13Z,16Z)/20:1(11Z)) (PMID 22907079); TG(20:1(11Z)/22:5(4Z,7Z,10Z,13Z,16Z)/20:3(5Z,8Z,11Z)) (PMID 22907079); TG(20:1(11Z)/22:5(4Z,7Z,10Z,13Z,16Z)/22:1(13Z)) (PMID 22907079); TG(20:1(11Z)/22:5(4Z,7Z,10Z,13Z,16Z)/24:1(15Z)) (PMID 22907079); TG(20:1(11Z)/22:5(4Z,7Z,10Z,13Z,16Z)/18:2(9Z,12Z)) (PMID 22907079); TG(20:1(11Z)/22:5(4Z,7Z,10Z,13Z,16Z)/18:3(6Z,9Z,12Z)) (PMID 22907079); TG(20:1(11Z)/22:5(4Z,7Z,10Z,13Z,16Z)/20:2n6) (PMID 22907079); TG(20:1(11Z)/22:5(4Z,7Z,10Z,13Z,16Z)/20:3n6) (PMID 22907079); TG(20:1(11Z)/22:5(4Z,7Z,10Z,13Z,16Z)/20:4(5Z,8Z,11Z,14Z)) (PMID 22907079); TG(20:1(11Z)/22:5(4Z,7Z,10Z,13Z,16Z)/22:2(13Z,16Z)) (PMID 22907079); TG(20:1(11Z)/22:5(4Z,7Z,10Z,13Z,16Z)/22:4(7Z,10Z,13Z,16Z)) (PMID 22907079); TG(20:1(11Z)/22:5(4Z,7Z,10Z,13Z,16Z)/22:5(4Z,7Z,10Z,13Z,16Z)) (PMID 22907079); TG(20:1(11Z)/22:5(4Z,7Z,10Z,13Z,16Z)/18:3(9Z,12Z,15Z)) (PMID 22907079); TG(20:1(11Z)/22:5(4Z,7Z,10Z,13Z,16Z)/18:4(6Z,9Z,12Z,15Z)) (PMID 22907079); TG(20:1(11Z)/22:5(4Z,7Z,10Z,13Z,16Z)/20:4(8Z,11Z,14Z,17Z)) (PMID 22907079); TG(20:1(11Z)/22:5(4Z,7Z,10Z,13Z,16Z)/20:5(5Z,8Z,11Z,14Z,17Z)) (PMID 22907079); TG(20:1(11Z)/22:5(4Z,7Z,10Z,13Z,16Z)/22:5(7Z,10Z,13Z,16Z,19Z)) (PMID 22907079); TG(20:1(11Z)/22:5(4Z,7Z,10Z,13Z,16Z)/22:6(4Z,7Z,10Z,13Z,16Z,19Z)) (PMID 22907079); TG(20:1(11Z)/22:5(4Z,7Z,10Z,13Z,16Z)/O-18:0) (PMID 22907079); TG(20:1(11Z)/18:3(9Z,12Z,15Z)/20:1(11Z)) (PMID 22907079); TG(20:1(11Z)/18:3(9Z,12Z,15Z)/20:3(5Z,8Z,11Z)) (PMID 22907079); TG(20:1(11Z)/18:3(9Z,12Z,15Z)/22:1(13Z)) (PMID 22907079); TG(20:1(11Z)/18:3(9Z,12Z,15Z)/24:1(15Z)) (PMID 22907079); TG(20:1(11Z)/18:3(9Z,12Z,15Z)/18:2(9Z,12Z)) (PMID 22907079); TG(20:1(11Z)/18:3(9Z,12Z,15Z)/18:3(6Z,9Z,12Z)) (PMID 22907079); TG(20:1(11Z)/18:3(9Z,12Z,15Z)/20:2n6) (PMID 22907079); TG(20:1(11Z)/18:3(9Z,12Z,15Z)/20:3n6) (PMID 22907079); TG(20:1(11Z)/18:3(9Z,12Z,15Z)/20:4(5Z,8Z,11Z,14Z)) (PMID 22907079); TG(20:1(11Z)/18:3(9Z,12Z,15Z)/22:2(13Z,16Z)) (PMID 22907079); TG(20:1(11Z)/18:3(9Z,12Z,15Z)/22:4(7Z,10Z,13Z,16Z)) (PMID 22907079); TG(20:1(11Z)/18:3(9Z,12Z,15Z)/22:5(4Z,7Z,10Z,13Z,16Z)) (PMID 22907079); TG(20:1(11Z)/18:3(9Z,12Z,15Z)/18:3(9Z,12Z,15Z)) (PMID 22907079); TG(20:1(11Z)/18:3(9Z,12Z,15Z)/18:4(6Z,9Z,12Z,15Z)) (PMID 22907079); TG(20:1(11Z)/18:3(9Z,12Z,15Z)/20:4(8Z,11Z,14Z,17Z)) (PMID 22907079); TG(20:1(11Z)/18:3(9Z,12Z,15Z)/20:5(5Z,8Z,11Z,14Z,17Z)) (PMID 22907079); TG(20:1(11Z)/18:3(9Z,12Z,15Z)/22:5(7Z,10Z,13Z,16Z,19Z)) (PMID 22907079); TG(20:1(11Z)/18:3(9Z,12Z,15Z)/22:6(4Z,7Z,10Z,13Z,16Z,19Z)) (PMID 22907079); TG(20:1(11Z)/18:3(9Z,12Z,15Z)/O-18:0) (PMID 22907079); TG(20:1(11Z)/18:4(6Z,9Z,12Z,15Z)/20:1(11Z)) (PMID 22907079); TG(20:1(11Z)/18:4(6Z,9Z,12Z,15Z)/20:3(5Z,8Z,11Z)) (PMID 22907079); TG(20:1(11Z)/18:4(6Z,9Z,12Z,15Z)/22:1(13Z)) (PMID 22907079); TG(20:1(11Z)/18:4(6Z,9Z,12Z,15Z)/24:1(15Z)) (PMID 22907079); TG(20:1(11Z)/18:4(6Z,9Z,12Z,15Z)/18:2(9Z,12Z)) (PMID 22907079); TG(20:1(11Z)/18:4(6Z,9Z,12Z,15Z)/18:3(6Z,9Z,12Z)) (PMID 22907079); TG(20:1(11Z)/18:4(6Z,9Z,12Z,15Z)/20:2n6) (PMID 22907079); TG(20:1(11Z)/18:4(6Z,9Z,12Z,15Z)/20:3n6) (PMID 22907079); TG(20:1(11Z)/18:4(6Z,9Z,12Z,15Z)/20:4(5Z,8Z,11Z,14Z)) (PMID 22907079); TG(20:1(11Z)/18:4(6Z,9Z,12Z,15Z)/22:2(13Z,16Z)) (PMID 22907079); TG(20:1(11Z)/18:4(6Z,9Z,12Z,15Z)/22:4(7Z,10Z,13Z,16Z)) (PMID 22907079); TG(20:1(11Z)/18:4(6Z,9Z,12Z,15Z)/22:5(4Z,7Z,10Z,13Z,16Z)) (PMID 22907079); TG(20:1(11Z)/18:4(6Z,9Z,12Z,15Z)/18:3(9Z,12Z,15Z)) (PMID 22907079); TG(20:1(11Z)/18:4(6Z,9Z,12Z,15Z)/18:4(6Z,9Z,12Z,15Z)) (PMID 22907079); TG(20:1(11Z)/18:4(6Z,9Z,12Z,15Z)/20:4(8Z,11Z,14Z,17Z)) (PMID 22907079); TG(20:1(11Z)/18:4(6Z,9Z,12Z,15Z)/20:5(5Z,8Z,11Z,14Z,17Z)) (PMID 22907079); TG(20:1(11Z)/18:4(6Z,9Z,12Z,15Z)/22:5(7Z,10Z,13Z,16Z,19Z)) (PMID 22907079); TG(20:1(11Z)/18:4(6Z,9Z,12Z,15Z)/22:6(4Z,7Z,10Z,13Z,16Z,19Z)) (PMID 22907079); TG(20:1(11Z)/18:4(6Z,9Z,12Z,15Z)/O-18:0) (PMID 22907079); TG(20:1(11Z)/20:4(8Z,11Z,14Z,17Z)/20:1(11Z)) (PMID 22907079); TG(20:1(11Z)/20:4(8Z,11Z,14Z,17Z)/20:3(5Z,8Z,11Z)) (PMID 22907079); TG(20:1(11Z)/20:4(8Z,11Z,14Z,17Z)/22:1(13Z)) (PMID 22907079); TG(20:1(11Z)/20:4(8Z,11Z,14Z,17Z)/24:1(15Z)) (PMID 22907079); TG(20:1(11Z)/20:4(8Z,11Z,14Z,17Z)/18:2(9Z,12Z)) (PMID 22907079); TG(20:1(11Z)/20:4(8Z,11Z,14Z,17Z)/18:3(6Z,9Z,12Z)) (PMID 22907079); TG(20:1(11Z)/20:4(8Z,11Z,14Z,17Z)/20:2n6) (PMID 22907079); TG(20:1(11Z)/20:4(8Z,11Z,14Z,17Z)/20:3n6) (PMID 22907079); TG(20:1(11Z)/20:4(8Z,11Z,14Z,17Z)/20:4(5Z,8Z,11Z,14Z)) (PMID 22907079); TG(20:1(11Z)/20:4(8Z,11Z,14Z,17Z)/22:2(13Z,16Z)) (PMID 22907079); TG(20:1(11Z)/20:4(8Z,11Z,14Z,17Z)/22:4(7Z,10Z,13Z,16Z)) (PMID 22907079); TG(20:1(11Z)/20:4(8Z,11Z,14Z,17Z)/22:5(4Z,7Z,10Z,13Z,16Z)) (PMID 22907079); TG(20:1(11Z)/20:4(8Z,11Z,14Z,17Z)/18:3(9Z,12Z,15Z)) (PMID 22907079); TG(20:1(11Z)/20:4(8Z,11Z,14Z,17Z)/18:4(6Z,9Z,12Z,15Z)) (PMID 22907079); TG(20:1(11Z)/20:4(8Z,11Z,14Z,17Z)/20:4(8Z,11Z,14Z,17Z)) (PMID 22907079); TG(20:1(11Z)/20:4(8Z,11Z,14Z,17Z)/20:5(5Z,8Z,11Z,14Z,17Z)) (PMID 22907079); TG(20:1(11Z)/20:4(8Z,11Z,14Z,17Z)/22:5(7Z,10Z,13Z,16Z,19Z)) (PMID 22907079); TG(20:1(11Z)/20:4(8Z,11Z,14Z,17Z)/22:6(4Z,7Z,10Z,13Z,16Z,19Z)) (PMID 22907079); TG(20:1(11Z)/20:4(8Z,11Z,14Z,17Z)/O-18:0) (PMID 22907079); TG(20:1(11Z)/20:5(5Z,8Z,11Z,14Z,17Z)/20:1(11Z)) (PMID 22907079); TG(20:1(11Z)/20:5(5Z,8Z,11Z,14Z,17Z)/20:3(5Z,8Z,11Z)) (PMID 22907079); TG(20:1(11Z)/20:5(5Z,8Z,11Z,14Z,17Z)/22:1(13Z)) (PMID 22907079); TG(20:1(11Z)/20:5(5Z,8Z,11Z,14Z,17Z)/24:1(15Z)) (PMID 22907079); TG(20:1(11Z)/20:5(5Z,8Z,11Z,14Z,17Z)/18:2(9Z,12Z)) (PMID 22907079); TG(20:1(11Z)/20:5(5Z,8Z,11Z,14Z,17Z)/18:3(6Z,9Z,12Z)) (PMID 22907079); TG(20:1(11Z)/20:5(5Z,8Z,11Z,14Z,17Z)/20:2n6) (PMID 22907079); TG(20:1(11Z)/20:5(5Z,8Z,11Z,14Z,17Z)/20:3n6) (PMID 22907079); TG(20:1(11Z)/20:5(5Z,8Z,11Z,14Z,17Z)/20:4(5Z,8Z,11Z,14Z)) (PMID 22907079); TG(20:1(11Z)/20:5(5Z,8Z,11Z,14Z,17Z)/22:2(13Z,16Z)) (PMID 22907079); TG(20:1(11Z)/20:5(5Z,8Z,11Z,14Z,17Z)/22:4(7Z,10Z,13Z,16Z)) (PMID 22907079); TG(20:1(11Z)/20:5(5Z,8Z,11Z,14Z,17Z)/22:5(4Z,7Z,10Z,13Z,16Z)) (PMID 22907079); TG(20:1(11Z)/20:5(5Z,8Z,11Z,14Z,17Z)/18:3(9Z,12Z,15Z)) (PMID 22907079); TG(20:1(11Z)/20:5(5Z,8Z,11Z,14Z,17Z)/18:4(6Z,9Z,12Z,15Z)) (PMID 22907079); TG(20:1(11Z)/20:5(5Z,8Z,11Z,14Z,17Z)/20:4(8Z,11Z,14Z,17Z)) (PMID 22907079); TG(20:1(11Z)/20:5(5Z,8Z,11Z,14Z,17Z)/20:5(5Z,8Z,11Z,14Z,17Z)) (PMID 22907079); TG(20:1(11Z)/20:5(5Z,8Z,11Z,14Z,17Z)/22:5(7Z,10Z,13Z,16Z,19Z)) (PMID 22907079); TG(20:1(11Z)/20:5(5Z,8Z,11Z,14Z,17Z)/22:6(4Z,7Z,10Z,13Z,16Z,19Z)) (PMID 22907079); TG(20:1(11Z)/20:5(5Z,8Z,11Z,14Z,17Z)/O-18:0) (PMID 22907079); TG(20:1(11Z)/22:5(7Z,10Z,13Z,16Z,19Z)/20:1(11Z)) (PMID 22907079); TG(20:1(11Z)/22:5(7Z,10Z,13Z,16Z,19Z)/20:3(5Z,8Z,11Z)) (PMID 22907079); TG(20:1(11Z)/22:5(7Z,10Z,13Z,16Z,19Z)/22:1(13Z)) (PMID 22907079); TG(20:1(11Z)/22:5(7Z,10Z,13Z,16Z,19Z)/24:1(15Z)) (PMID 22907079); TG(20:1(11Z)/22:5(7Z,10Z,13Z,16Z,19Z)/18:2(9Z,12Z)) (PMID 22907079); TG(20:1(11Z)/22:5(7Z,10Z,13Z,16Z,19Z)/18:3(6Z,9Z,12Z)) (PMID 22907079); TG(20:1(11Z)/22:5(7Z,10Z,13Z,16Z,19Z)/20:2n6) (PMID 22907079); TG(20:1(11Z)/22:5(7Z,10Z,13Z,16Z,19Z)/20:3n6) (PMID 22907079); TG(20:1(11Z)/22:5(7Z,10Z,13Z,16Z,19Z)/20:4(5Z,8Z,11Z,14Z)) (PMID 22907079); TG(20:1(11Z)/22:5(7Z,10Z,13Z,16Z,19Z)/22:2(13Z,16Z)) (PMID 22907079); TG(20:1(11Z)/22:5(7Z,10Z,13Z,16Z,19Z)/22:4(7Z,10Z,13Z,16Z)) (PMID 22907079); TG(20:1(11Z)/22:5(7Z,10Z,13Z,16Z,19Z)/22:5(4Z,7Z,10Z,13Z,16Z)) (PMID 22907079); TG(20:1(11Z)/22:5(7Z,10Z,13Z,16Z,19Z)/18:3(9Z,12Z,15Z)) (PMID 22907079); TG(20:1(11Z)/22:5(7Z,10Z,13Z,16Z,19Z)/18:4(6Z,9Z,12Z,15Z)) (PMID 22907079); TG(20:1(11Z)/22:5(7Z,10Z,13Z,16Z,19Z)/20:4(8Z,11Z,14Z,17Z)) (PMID 22907079); TG(20:1(11Z)/22:5(7Z,10Z,13Z,16Z,19Z)/20:5(5Z,8Z,11Z,14Z,17Z)) (PMID 22907079); TG(20:1(11Z)/22:5(7Z,10Z,13Z,16Z,19Z)/22:5(7Z,10Z,13Z,16Z,19Z)) (PMID 22907079); TG(20:1(11Z)/22:5(7Z,10Z,13Z,16Z,19Z)/22:6(4Z,7Z,10Z,13Z,16Z,19Z)) (PMID 22907079); TG(20:1(11Z)/22:5(7Z,10Z,13Z,16Z,19Z)/O-18:0) (PMID 22907079); TG(20:1(11Z)/22:6(4Z,7Z,10Z,13Z,16Z,19Z)/20:1(11Z)) (PMID 22907079); TG(20:1(11Z)/22:6(4Z,7Z,10Z,13Z,16Z,19Z)/20:3(5Z,8Z,11Z)) (PMID 22907079); TG(20:1(11Z)/22:6(4Z,7Z,10Z,13Z,16Z,19Z)/22:1(13Z)) (PMID 22907079); TG(20:1(11Z)/22:6(4Z,7Z,10Z,13Z,16Z,19Z)/24:1(15Z)) (PMID 22907079); TG(20:1(11Z)/22:6(4Z,7Z,10Z,13Z,16Z,19Z)/18:2(9Z,12Z)) (PMID 22907079); TG(20:1(11Z)/22:6(4Z,7Z,10Z,13Z,16Z,19Z)/18:3(6Z,9Z,12Z)) (PMID 22907079); TG(20:1(11Z)/22:6(4Z,7Z,10Z,13Z,16Z,19Z)/20:2n6) (PMID 22907079); TG(20:1(11Z)/22:6(4Z,7Z,10Z,13Z,16Z,19Z)/20:3n6) (PMID 22907079); TG(20:1(11Z)/22:6(4Z,7Z,10Z,13Z,16Z,19Z)/20:4(5Z,8Z,11Z,14Z)) (PMID 22907079); TG(20:1(11Z)/22:6(4Z,7Z,10Z,13Z,16Z,19Z)/22:2(13Z,16Z)) (PMID 22907079); TG(20:1(11Z)/22:6(4Z,7Z,10Z,13Z,16Z,19Z)/22:4(7Z,10Z,13Z,16Z)) (PMID 22907079); TG(20:1(11Z)/22:6(4Z,7Z,10Z,13Z,16Z,19Z)/22:5(4Z,7Z,10Z,13Z,16Z)) (PMID 22907079); TG(20:1(11Z)/22:6(4Z,7Z,10Z,13Z,16Z,19Z)/18:3(9Z,12Z,15Z)) (PMID 22907079); TG(20:1(11Z)/22:6(4Z,7Z,10Z,13Z,16Z,19Z)/18:4(6Z,9Z,12Z,15Z)) (PMID 22907079); TG(20:1(11Z)/22:6(4Z,7Z,10Z,13Z,16Z,19Z)/20:4(8Z,11Z,14Z,17Z)) (PMID 22907079); TG(20:1(11Z)/22:6(4Z,7Z,10Z,13Z,16Z,19Z)/20:5(5Z,8Z,11Z,14Z,17Z)) (PMID 22907079); TG(20:1(11Z)/22:6(4Z,7Z,10Z,13Z,16Z,19Z)/22:5(7Z,10Z,13Z,16Z,19Z)) (PMID 22907079); TG(20:1(11Z)/22:6(4Z,7Z,10Z,13Z,16Z,19Z)/22:6(4Z,7Z,10Z,13Z,16Z,19Z)) (PMID 22907079); TG(20:1(11Z)/22:6(4Z,7Z,10Z,13Z,16Z,19Z)/O-18:0) (PMID 22907079); TG(20:1(11Z)/O-18:0/20:1(11Z)) (PMID 22907079); TG(20:1(11Z)/O-18:0/20:3(5Z,8Z,11Z)) (PMID 22907079); TG(20:1(11Z)/O-18:0/22:1(13Z)) (PMID 22907079); TG(20:1(11Z)/O-18:0/24:1(15Z)) (PMID 22907079); TG(20:1(11Z)/O-18:0/18:2(9Z,12Z)) (PMID 22907079); TG(20:1(11Z)/O-18:0/18:3(6Z,9Z,12Z)) (PMID 22907079); TG(20:1(11Z)/O-18:0/20:2n6) (PMID 22907079); TG(20:1(11Z)/O-18:0/20:3n6) (PMID 22907079); TG(20:1(11Z)/O-18:0/20:4(5Z,8Z,11Z,14Z)) (PMID 22907079); TG(20:1(11Z)/O-18:0/22:2(13Z,16Z)) (PMID 22907079); TG(20:1(11Z)/O-18:0/22:4(7Z,10Z,13Z,16Z)) (PMID 22907079); TG(20:1(11Z)/O-18:0/22:5(4Z,7Z,10Z,13Z,16Z)) (PMID 22907079); TG(20:1(11Z)/O-18:0/18:3(9Z,12Z,15Z)) (PMID 22907079); TG(20:1(11Z)/O-18:0/18:4(6Z,9Z,12Z,15Z)) (PMID 22907079); TG(20:1(11Z)/O-18:0/20:4(8Z,11Z,14Z,17Z)) (PMID 22907079); TG(20:1(11Z)/O-18:0/20:5(5Z,8Z,11Z,14Z,17Z)) (PMID 22907079); TG(20:1(11Z)/O-18:0/22:5(7Z,10Z,13Z,16Z,19Z)) (PMID 22907079); TG(20:1(11Z)/O-18:0/22:6(4Z,7Z,10Z,13Z,16Z,19Z)) (PMID 22907079); TG(20:3(5Z,8Z,11Z)/14:0/20:3(5Z,8Z,11Z)) (PMID 22907079); TG(20:3(5Z,8Z,11Z)/14:0/22:1(13Z)) (PMID 22907079); TG(20:3(5Z,8Z,11Z)/14:0/24:1(15Z)) (PMID 22907079); TG(20:3(5Z,8Z,11Z)/14:0/18:2(9Z,12Z)) (PMID 22907079); TG(20:3(5Z,8Z,11Z)/14:0/18:3(6Z,9Z,12Z)) (PMID 22907079); TG(20:3(5Z,8Z,11Z)/14:0/20:2n6) (PMID 22907079); TG(20:3(5Z,8Z,11Z)/14:0/20:3n6) (PMID 22907079); TG(20:3(5Z,8Z,11Z)/14:0/20:4(5Z,8Z,11Z,14Z)) (PMID 22907079); TG(20:3(5Z,8Z,11Z)/14:0/22:2(13Z,16Z)) (PMID 22907079); TG(20:3(5Z,8Z,11Z)/14:0/22:4(7Z,10Z,13Z,16Z)) (PMID 22907079); TG(20:3(5Z,8Z,11Z)/14:0/22:5(4Z,7Z,10Z,13Z,16Z)) (PMID 22907079); TG(20:3(5Z,8Z,11Z)/14:0/18:3(9Z,12Z,15Z)) (PMID 22907079); TG(20:3(5Z,8Z,11Z)/14:0/18:4(6Z,9Z,12Z,15Z)) (PMID 22907079); TG(20:3(5Z,8Z,11Z)/14:0/20:4(8Z,11Z,14Z,17Z)) (PMID 22907079); TG(20:3(5Z,8Z,11Z)/14:0/20:5(5Z,8Z,11Z,14Z,17Z)) (PMID 22907079); TG(20:3(5Z,8Z,11Z)/14:0/22:5(7Z,10Z,13Z,16Z,19Z)) (PMID 22907079); TG(20:3(5Z,8Z,11Z)/14:0/22:6(4Z,7Z,10Z,13Z,16Z,19Z)) (PMID 22907079); TG(20:3(5Z,8Z,11Z)/14:0/O-18:0) (PMID 22907079); TG(20:3(5Z,8Z,11Z)/15:0/20:3(5Z,8Z,11Z)) (PMID 22907079); TG(20:3(5Z,8Z,11Z)/15:0/22:1(13Z)) (PMID 22907079); TG(20:3(5Z,8Z,11Z)/15:0/24:1(15Z)) (PMID 22907079); TG(20:3(5Z,8Z,11Z)/15:0/18:2(9Z,12Z)) (PMID 22907079); TG(20:3(5Z,8Z,11Z)/15:0/18:3(6Z,9Z,12Z)) (PMID 22907079); TG(20:3(5Z,8Z,11Z)/15:0/20:2n6) (PMID 22907079); TG(20:3(5Z,8Z,11Z)/15:0/20:3n6) (PMID 22907079); TG(20:3(5Z,8Z,11Z)/15:0/20:4(5Z,8Z,11Z,14Z)) (PMID 22907079); TG(20:3(5Z,8Z,11Z)/15:0/22:2(13Z,16Z)) (PMID 22907079); TG(20:3(5Z,8Z,11Z)/15:0/22:4(7Z,10Z,13Z,16Z)) (PMID 22907079); TG(20:3(5Z,8Z,11Z)/15:0/22:5(4Z,7Z,10Z,13Z,16Z)) (PMID 22907079); TG(20:3(5Z,8Z,11Z)/15:0/18:3(9Z,12Z,15Z)) (PMID 22907079); TG(20:3(5Z,8Z,11Z)/15:0/18:4(6Z,9Z,12Z,15Z)) (PMID 22907079); TG(20:3(5Z,8Z,11Z)/15:0/20:4(8Z,11Z,14Z,17Z)) (PMID 22907079); TG(20:3(5Z,8Z,11Z)/15:0/20:5(5Z,8Z,11Z,14Z,17Z)) (PMID 22907079); TG(20:3(5Z,8Z,11Z)/15:0/22:5(7Z,10Z,13Z,16Z,19Z)) (PMID 22907079); TG(20:3(5Z,8Z,11Z)/15:0/22:6(4Z,7Z,10Z,13Z,16Z,19Z)) (PMID 22907079); TG(20:3(5Z,8Z,11Z)/15:0/O-18:0) (PMID 22907079); TG(20:3(5Z,8Z,11Z)/16:0/20:3(5Z,8Z,11Z)) (PMID 22907079); TG(20:3(5Z,8Z,11Z)/16:0/22:1(13Z)) (PMID 22907079); TG(20:3(5Z,8Z,11Z)/16:0/24:1(15Z)) (PMID 22907079); TG(20:3(5Z,8Z,11Z)/16:0/18:2(9Z,12Z)) (PMID 22907079); TG(20:3(5Z,8Z,11Z)/16:0/18:3(6Z,9Z,12Z)) (PMID 22907079); TG(20:3(5Z,8Z,11Z)/16:0/20:2n6) (PMID 22907079); TG(20:3(5Z,8Z,11Z)/16:0/20:3n6) (PMID 22907079); TG(20:3(5Z,8Z,11Z)/16:0/20:4(5Z,8Z,11Z,14Z)) (PMID 22907079); TG(20:3(5Z,8Z,11Z)/16:0/22:2(13Z,16Z)) (PMID 22907079); TG(20:3(5Z,8Z,11Z)/16:0/22:4(7Z,10Z,13Z,16Z)) (PMID 22907079); TG(20:3(5Z,8Z,11Z)/16:0/22:5(4Z,7Z,10Z,13Z,16Z)) (PMID 22907079); TG(20:3(5Z,8Z,11Z)/16:0/18:3(9Z,12Z,15Z)) (PMID 22907079); TG(20:3(5Z,8Z,11Z)/16:0/18:4(6Z,9Z,12Z,15Z)) (PMID 22907079); TG(20:3(5Z,8Z,11Z)/16:0/20:4(8Z,11Z,14Z,17Z)) (PMID 22907079); TG(20:3(5Z,8Z,11Z)/16:0/20:5(5Z,8Z,11Z,14Z,17Z)) (PMID 22907079); TG(20:3(5Z,8Z,11Z)/16:0/22:5(7Z,10Z,13Z,16Z,19Z)) (PMID 22907079); TG(20:3(5Z,8Z,11Z)/16:0/22:6(4Z,7Z,10Z,13Z,16Z,19Z)) (PMID 22907079); TG(20:3(5Z,8Z,11Z)/16:0/O-18:0) (PMID 22907079); TG(20:3(5Z,8Z,11Z)/18:0/20:3(5Z,8Z,11Z)) (PMID 22907079); TG(20:3(5Z,8Z,11Z)/18:0/22:1(13Z)) (PMID 22907079); TG(20:3(5Z,8Z,11Z)/18:0/24:1(15Z)) (PMID 22907079); TG(20:3(5Z,8Z,11Z)/18:0/18:2(9Z,12Z)) (PMID 22907079); TG(20:3(5Z,8Z,11Z)/18:0/18:3(6Z,9Z,12Z)) (PMID 22907079); TG(20:3(5Z,8Z,11Z)/18:0/20:2n6) (PMID 22907079); TG(20:3(5Z,8Z,11Z)/18:0/20:3n6) (PMID 22907079); TG(20:3(5Z,8Z,11Z)/18:0/20:4(5Z,8Z,11Z,14Z)) (PMID 22907079); TG(20:3(5Z,8Z,11Z)/18:0/22:2(13Z,16Z)) (PMID 22907079); TG(20:3(5Z,8Z,11Z)/18:0/22:4(7Z,10Z,13Z,16Z)) (PMID 22907079); TG(20:3(5Z,8Z,11Z)/18:0/22:5(4Z,7Z,10Z,13Z,16Z)) (PMID 22907079); TG(20:3(5Z,8Z,11Z)/18:0/18:3(9Z,12Z,15Z)) (PMID 22907079); TG(20:3(5Z,8Z,11Z)/18:0/18:4(6Z,9Z,12Z,15Z)) (PMID 22907079); TG(20:3(5Z,8Z,11Z)/18:0/20:4(8Z,11Z,14Z,17Z)) (PMID 22907079); TG(20:3(5Z,8Z,11Z)/18:0/20:5(5Z,8Z,11Z,14Z,17Z)) (PMID 22907079); TG(20:3(5Z,8Z,11Z)/18:0/22:5(7Z,10Z,13Z,16Z,19Z)) (PMID 22907079); TG(20:3(5Z,8Z,11Z)/18:0/22:6(4Z,7Z,10Z,13Z,16Z,19Z)) (PMID 22907079); TG(20:3(5Z,8Z,11Z)/18:0/O-18:0) (PMID 22907079); TG(20:3(5Z,8Z,11Z)/20:0/20:3(5Z,8Z,11Z)) (PMID 22907079); TG(20:3(5Z,8Z,11Z)/20:0/22:1(13Z)) (PMID 22907079); TG(20:3(5Z,8Z,11Z)/20:0/24:1(15Z)) (PMID 22907079); TG(20:3(5Z,8Z,11Z)/20:0/18:2(9Z,12Z)) (PMID 22907079); TG(20:3(5Z,8Z,11Z)/20:0/18:3(6Z,9Z,12Z)) (PMID 22907079); TG(20:3(5Z,8Z,11Z)/20:0/20:2n6) (PMID 22907079)